1407463.3 (emmamglass/Bacterial_Pathogens_GENRE_Database): Exchange and demand reactions
Organism: Helicobacter pylori BM012S
50 reactions.

Boundary reactions, extracellular, both ways: L-Histidine; TPP; Ca2+; Dethiobiotin; CoproporphyrinogenIII; Na+; Squalene 2,3-oxide; Co3+; L-met-L-ala; Cl-; Tetrathionate; gly-L-asn; K+; Mg; 3MOP; Manganese(IV) oxide; Phosphate; H+; Nitrite; Ubiquinol-8; methymenaquinol 7; H2O; Sulfite; Cytochrome c3+; L-Alanine; L-Arginine; L-Asparagine; L-Aspartate; L-Cysteine; L-Glutamine; L-Glutamate; Glycine; L-Isoleucine; L-Leucine; L-Lysine; L-Methionine; L-Phenylalanine; L-Proline; L-Serine; L-Threonine; L-Tryptophan; L-Tyrosine; L-Valine; D-Glucose; Co2+; Mn2+; Fe2+; Histidine; O2.

Boundary reactions, cytosol, leaves the system: Biomass.